# beta-Lactam resistance - Acinetobacter sp. P1332
KEGG pathway acpz01501
Organism: Acinetobacter sp. P1332 (Prokaryotes > Bacteria > other Gammaproteobacteria > Acinetobacter)
Genes are placed on KEGG's reference pathway by orthology. The organism may not use every step.
Only part of this genome's gene assignments is listed here.
Class: Human Diseases > Drug resistance: antimicrobial

The beta-lactam antibiotics are the most widely used group of antibiotics, which exert their effect by interfering with the structural crosslinking of peptidoglycans in bacterial cell walls. Over the past decades, a rapid increase in the number of beta-lactam-resistant clinical isolates is observed. Bacterial resistance to beta-lactam antibiotics can be achieved by any of the following strategies: producing inactivating enzymes called beta-lactamases, altering the beta-lactam targets of penicillin-binding proteins (PBPs), reducing transport of beta-lactams into the periplasmic space via changes in porins, and using the mechanisms for exclusion of beta-lactams by way of efflux pumps. Resistance may result from intrinsic properties of organisms, through gene mutations, and through plasmid- and transposon-specified genes.

Interactions and regulation (reference wiring, genes placed by orthology):
* Key: -> activation, -| inhibition, => induced expression, =| repressed expression, --- binding, -+- dissociation, ..> indirect effect, -/- lost interaction, ... state change.
* beta-Lactam antibiotics -| ponA; mrdA; ftsI

Genes:
* nagZ (ACFN7Z_14910): beta-N-acetylhexosaminidase [K01207; EC 3.2.1.52]
* ftsI (ACFN7Z_01375): cell division protein FtsI (penicillin-binding protein 3) [K03587; EC 3.4.16.4]
* ponA (ACFN7Z_01400): penicillin-binding protein 1A [K05366; EC 2.4.99.28, 3.4.16.4]
* mrdA (ACFN7Z_11555): penicillin-binding protein 2 [K05515; EC 3.4.16.4]
* adeR (ACFN7Z_08630): two-component system, OmpR family, response regulator AdeR [K18144]
